One subsystem of Lactobacillus delbrueckii subsp. bulgaricus ND02 (Tjmoutinho/Lactobacillus), a genome-scale metabolic model of Lactobacillus delbrueckii subsp. bulgaricus ND02: 3 reactions and 5 genes.
The model file names no subsystems; reactions are grouped by the subsystem or pathway that their identifiers have in BiGG, VMH, KEGG or MetaCyc, so a group may be only a fragment of its pathway.

1. trans-3-Chloro-2-propene-1-ol:NAD+ oxidoreductase, EC 1.1.1.1
   NAD + trans-3-Chloro-2-propene-1-ol ⇌ NADH + H+ + 3-Chloroallyl aldehyde  (cytosol)
   Genes: 767455_._3_._peg_._1103 or 767455_._3_._peg_._1618 or 767455_._3_._peg_._838 or 767455_._3_._peg_._972

2. cis-3-Chloro-2-propene-1-ol:NAD+ oxidoreductase, EC 1.1.1.1
   NAD + cis-3-Chloro-2-propene-1-ol ⇌ NADH + H+ + cis-3-Chloroallyl aldehyde  (cytosol)
   Genes: 767455_._3_._peg_._1103 or 767455_._3_._peg_._1618 or 767455_._3_._peg_._838 or 767455_._3_._peg_._972

3. dichloromethane chloride-lyase (adding H2O; chloride-hydrolysing; formaldehyde-forming), EC 4.5.1.3
   H2O + Dichloromethane ⇌ Formaldehyde + 2 H+ + 2 Cl-  (cytosol)
   Genes: 767455_._3_._peg_._525

Genes: 767455_._3_._peg_._1103, 767455_._3_._peg_._1618, 767455_._3_._peg_._838, 767455_._3_._peg_._972, 767455_._3_._peg_._525

Subsystem: Chloroalkane and chloroalkene degradation